Biosynthesis of secondary metabolites - Sphingobacterium sp. DR205 (part 1 of 3)
KEGG pathway spdr01110
Organism: Sphingobacterium sp. DR205 (Prokaryotes > Bacteria > Bacteroidota > Sphingobacterium)
Genes are placed on KEGG's reference pathway by orthology. The organism may not use every step.
Class: Pathway map

## Valine/isoleucine biosynthesis, pyruvate => valine / 2-oxobutanoate => isoleucine (module M00019, complete in this genome)
Step 1: Pyruvate <=> (S)-2-Acetolactate. (S)-2-Acetolactate + CO2 <=> 2 Pyruvate (R00226, EC 2.2.1.6). Catalysed by acetolactate synthase I/II/III large subunit: ilvB (G6053_27875); acetolactate synthase I/III small subunit: ilvN (G6053_27880).
Step 2: (S)-2-Acetolactate <=> 3-Hydroxy-3-methyl-2-oxobutanoic acid (R05071, EC 1.1.1.86). Catalysed by ketol-acid reductoisomerase: ilvC (G6053_27890).
Step 3: 3-Hydroxy-3-methyl-2-oxobutanoic acid <=> (R)-2,3-Dihydroxy-3-methylbutanoate. (R)-2,3-Dihydroxy-3-methylbutanoate + NADP+ <=> 3-Hydroxy-3-methyl-2-oxobutanoic acid + NADPH + H+ (R04440, EC 1.1.1.86). Catalysed by ketol-acid reductoisomerase: ilvC.
- Alternative to steps 2-3: (S)-2-Acetolactate => (R)-2,3-Dihydroxy-3-methylbutanoate. (R)-2,3-Dihydroxy-3-methylbutanoate + NADP+ <=> (S)-2-Acetolactate + NADPH + H+ (R04439, EC 1.1.1.86). Catalysed by ketol-acid reductoisomerase: ilvC.
Step 4: (R)-2,3-Dihydroxy-3-methylbutanoate <=> 3-Methyl-2-oxobutanoic acid. (R)-2,3-Dihydroxy-3-methylbutanoate <=> 3-Methyl-2-oxobutanoic acid + H2O (R04441, EC 4.2.1.9). Catalysed by dihydroxy-acid dehydratase: ilvD (G6053_27870).
Step 5: 3-Methyl-2-oxobutanoic acid <=> L-Valine. L-Valine + 2-Oxoglutarate <=> 3-Methyl-2-oxobutanoic acid + L-Glutamate (R01214, EC 2.6.1.42). Catalysed by branched-chain amino acid aminotransferase: G6053_19965, G6053_27035, G6053_27865.
Step 6: New starting compound: 2-Oxobutanoate <=> (S)-2-Aceto-2-hydroxybutanoate. Pyruvate + 2-Oxobutanoate <=> (S)-2-Aceto-2-hydroxybutanoate + CO2 (R08648, EC 2.2.1.6). Catalysed by acetolactate synthase I/II/III large subunit: ilvB; acetolactate synthase I/III small subunit: ilvN.
Step 7: (S)-2-Aceto-2-hydroxybutanoate <=> (R)-3-Hydroxy-3-methyl-2-oxopentanoate (R05069, EC 1.1.1.86). Catalysed by ketol-acid reductoisomerase: ilvC.
Step 8: (R)-3-Hydroxy-3-methyl-2-oxopentanoate <=> (R)-2,3-Dihydroxy-3-methylpentanoate. (R)-2,3-Dihydroxy-3-methylpentanoate + NADP+ <=> (R)-3-Hydroxy-3-methyl-2-oxopentanoate + NADPH + H+ (R05068, EC 1.1.1.86). Catalysed by ketol-acid reductoisomerase: ilvC.
Step 9: (R)-2,3-Dihydroxy-3-methylpentanoate <=> (S)-3-Methyl-2-oxopentanoic acid. (R)-2,3-Dihydroxy-3-methylpentanoate <=> (S)-3-Methyl-2-oxopentanoic acid + H2O (R05070, EC 4.2.1.9). Catalysed by dihydroxy-acid dehydratase: ilvD.
Step 10: (S)-3-Methyl-2-oxopentanoic acid <=> L-Isoleucine. L-Isoleucine + 2-Oxoglutarate <=> (S)-3-Methyl-2-oxopentanoic acid + L-Glutamate (R02199, EC 2.6.1.42). Catalysed by branched-chain amino acid aminotransferase: G6053_19965, G6053_27035, G6053_27865.

## Histidine biosynthesis, PRPP => histidine (module M00026, complete in this genome)
Step 1: 5-Phospho-alpha-D-ribose 1-diphosphate <=> 1-(5-Phospho-D-ribosyl)-ATP. 1-(5-Phospho-D-ribosyl)-ATP + Diphosphate <=> ATP + 5-Phospho-alpha-D-ribose 1-diphosphate (R01071, EC 2.4.2.17). Catalysed by ATP phosphoribosyltransferase: G6053_09815.
Step 2: 1-(5-Phospho-D-ribosyl)-ATP <=> Phosphoribosyl-AMP. 1-(5-Phospho-D-ribosyl)-ATP + H2O <=> Phosphoribosyl-AMP + Diphosphate (R04035, EC 3.6.1.31). Catalysed by phosphoribosyl-AMP cyclohydrolase / phosphoribosyl-ATP pyrophosphohydrolase: G6053_03620.
Step 3: Phosphoribosyl-AMP <=> 5-(5-Phospho-D-ribosylaminoformimino)-1-(5-phosphoribosyl)-imidazole-4-carboxamide. Phosphoribosyl-AMP + H2O <=> 5-(5-Phospho-D-ribosylaminoformimino)-1-(5-phosphoribosyl)-imidazole-4-carboxamide (R04037, EC 3.5.4.19). Catalysed by phosphoribosyl-AMP cyclohydrolase / phosphoribosyl-ATP pyrophosphohydrolase: G6053_03620.
Step 4: 5-(5-Phospho-D-ribosylaminoformimino)-1-(5-phosphoribosyl)-imidazole-4-carboxamide <=> N-(5'-Phospho-D-1'-ribulosylformimino)-5-amino-1-(5''-phospho-D-ribosyl)-4-imidazolecarboxamide (R04640, EC 5.3.1.16). Catalysed by phosphoribosylformimino-5-aminoimidazole carboxamide ribotide isomerase: G6053_03610.
Step 5: N-(5'-Phospho-D-1'-ribulosylformimino)-5-amino-1-(5''-phospho-D-ribosyl)-4-imidazolecarboxamide <=> D-erythro-1-(Imidazol-4-yl)glycerol 3-phosphate. N-(5'-Phospho-D-1'-ribulosylformimino)-5-amino-1-(5''-phospho-D-ribosyl)-4-imidazolecarboxamide + L-Glutamine <=> D-erythro-1-(Imidazol-4-yl)glycerol 3-phosphate + 1-(5'-Phosphoribosyl)-5-amino-4-imidazolecarboxamide + L-Glutamate (R04558, EC 4.3.2.10). Catalysed by imidazole glycerol-phosphate synthase subunit HisF: hisF (G6053_03615); imidazole glycerol-phosphate synthase subunit HisH: hisH (G6053_03605).
Step 6: D-erythro-1-(Imidazol-4-yl)glycerol 3-phosphate <=> 3-(Imidazol-4-yl)-2-oxopropyl phosphate. D-erythro-1-(Imidazol-4-yl)glycerol 3-phosphate <=> 3-(Imidazol-4-yl)-2-oxopropyl phosphate + H2O (R03457, EC 4.2.1.19). Catalysed by imidazoleglycerol-phosphate dehydratase / histidinol-phosphatase: hisB (G6053_03600).
Step 7: 3-(Imidazol-4-yl)-2-oxopropyl phosphate <=> L-Histidinol phosphate. L-Histidinol phosphate + 2-Oxoglutarate <=> 3-(Imidazol-4-yl)-2-oxopropyl phosphate + L-Glutamate (R03243, EC 2.6.1.9). Catalysed by histidinol-phosphate aminotransferase: hisC (G6053_03595).
Step 8: L-Histidinol phosphate <=> L-Histidinol. L-Histidinol phosphate + H2O <=> L-Histidinol + Orthophosphate (R03013, EC 3.1.3.15). Catalysed by imidazoleglycerol-phosphate dehydratase / histidinol-phosphatase: hisB.
Step 9: L-Histidinol <=> L-Histidinal. L-Histidinol + NAD+ <=> L-Histidinal + NADH + H+ (R03012, EC 1.1.1.23). Catalysed by histidinol dehydrogenase: hisD (G6053_09810).
Step 10: L-Histidinal <=> L-Histidine. L-Histidinal + H2O + NAD+ <=> L-Histidine + NADH + H+ (R01163, EC 1.1.1.23). Catalysed by histidinol dehydrogenase: hisD.

## Heme biosynthesis, plants and bacteria, glutamate => heme (module M00121, complete in this genome)
Step 1: L-Glutamate <=> L-Glutamyl-tRNA(Glu). tRNA(Glu) + L-Glutamate + ATP <=> L-Glutamyl-tRNA(Glu) + Diphosphate + AMP (R05578, EC 6.1.1.17). Catalysed by glutamyl-tRNA synthetase: G6053_28490.
Step 2: L-Glutamyl-tRNA(Glu) <=> (S)-4-Amino-5-oxopentanoate. L-Glutamyl-tRNA(Glu) + NADPH + H+ <=> (S)-4-Amino-5-oxopentanoate + tRNA(Glu) + NADP+ (R04109, EC 1.2.1.70). Catalysed by glutamyl-tRNA reductase: hemA (G6053_03195).
Step 3: (S)-4-Amino-5-oxopentanoate <=> 5-Aminolevulinate. 5-Aminolevulinate <=> (S)-4-Amino-5-oxopentanoate (R02272, EC 5.4.3.8). Catalysed by glutamate-1-semialdehyde 2,1-aminomutase: hemL (G6053_03180), G6053_20160.
Step 4: 5-Aminolevulinate <=> Porphobilinogen. 2 5-Aminolevulinate <=> Porphobilinogen + 2 H2O (R00036, EC 4.2.1.24). Catalysed by porphobilinogen synthase: hemB (G6053_03185).
Step 5: Porphobilinogen <=> Hydroxymethylbilane. 4 Porphobilinogen + H2O <=> Hydroxymethylbilane + 4 Ammonia (R00084, EC 2.5.1.61). Catalysed by hydroxymethylbilane synthase: hemC (G6053_03190).
Step 6: Hydroxymethylbilane <=> Uroporphyrinogen III. Hydroxymethylbilane <=> Uroporphyrinogen III + H2O (R03165, EC 4.2.1.75). Catalysed by uroporphyrinogen-III synthase: G6053_28405.
Step 7: Uroporphyrinogen III <=> Coproporphyrinogen III. Uroporphyrinogen III <=> Coproporphyrinogen III + 4 CO2 (R03197, EC 4.1.1.37). Catalysed by uroporphyrinogen decarboxylase: hemE (G6053_26280).
Step 8: Coproporphyrinogen III <=> Protoporphyrinogen IX. Coproporphyrinogen III + Oxygen <=> Protoporphyrinogen IX + 2 CO2 + 2 H2O (R03220, EC 1.3.3.3). Catalysed by coproporphyrinogen III oxidase: hemF (G6053_16300). Alternatively: Coproporphyrinogen III + 2 S-Adenosyl-L-methionine <=> Protoporphyrinogen IX + 2 CO2 + 2 L-Methionine + 2 5'-Deoxyadenosine (R06895, EC 1.3.98.3). Catalysed by oxygen-independent coproporphyrinogen III oxidase: hemN (G6053_21240).
Step 9: Protoporphyrinogen IX => Protoporphyrin. Protoporphyrinogen IX + 3 Acceptor <=> Protoporphyrin + 3 Reduced acceptor (R12605, EC 1.3.99.-). Catalysed by protoporphyrinogen IX oxidase: G6053_26240.
Step 10: Protoporphyrin <=> Heme. Protoporphyrin + Fe2+ <=> Heme + 2 H+ (R00310, EC 4.98.1.1). Catalysed by protoporphyrin/coproporphyrin ferrochelatase: hemH (G6053_28955).

## Riboflavin biosynthesis, plants and bacteria, GTP => riboflavin/FMN/FAD (module M00125, complete in this genome)
Step 1: GTP <=> 2,5-Diamino-6-(5-phospho-D-ribosylamino)pyrimidin-4(3H)-one. GTP + 4 H2O <=> Formate + 2,5-Diamino-6-(5-phospho-D-ribosylamino)pyrimidin-4(3H)-one + 2 Orthophosphate (R00425, EC 3.5.4.25). Catalysed by GTP cyclohydrolase II: ribA (G6053_11205); 3,4-dihydroxy 2-butanone 4-phosphate synthase / GTP cyclohydrolase II: G6053_26220.
Step 2: 2,5-Diamino-6-(5-phospho-D-ribosylamino)pyrimidin-4(3H)-one <=> 5-Amino-6-(5'-phosphoribosylamino)uracil. 2,5-Diamino-6-(5-phospho-D-ribosylamino)pyrimidin-4(3H)-one + H2O <=> 5-Amino-6-(5'-phosphoribosylamino)uracil + Ammonia (R03459, EC 3.5.4.26). Catalysed by diaminohydroxyphosphoribosylaminopyrimidine deaminase / 5-amino-6-(5-phosphoribosylamino)uracil reductase: ribD (G6053_09725).
Step 3: 5-Amino-6-(5'-phosphoribosylamino)uracil <=> 5-Amino-6-(5'-phospho-D-ribitylamino)uracil. 5-Amino-6-(5'-phospho-D-ribitylamino)uracil + NADP+ <=> 5-Amino-6-(5'-phosphoribosylamino)uracil + NADPH + H+ (R03458, EC 1.1.1.193). Catalysed by diaminohydroxyphosphoribosylaminopyrimidine deaminase / 5-amino-6-(5-phosphoribosylamino)uracil reductase: ribD.
Step 4: 5-Amino-6-(5'-phospho-D-ribitylamino)uracil <=> 5-Amino-6-(1-D-ribitylamino)uracil. 5-Amino-6-(5'-phospho-D-ribitylamino)uracil + H2O <=> 5-Amino-6-(1-D-ribitylamino)uracil + Orthophosphate (R07280, EC 3.1.3.104). Catalysed by FMN hydrolase / 5-amino-6-(5-phospho-D-ribitylamino)uracil phosphatase: G6053_20010.
Step 5: New starting compound: D-Ribulose 5-phosphate <=> L-3,4-Dihydroxybutan-2-one 4-phosphate. D-Ribulose 5-phosphate <=> L-3,4-Dihydroxybutan-2-one 4-phosphate + Formate (R07281, EC 4.1.99.12). Catalysed by 3,4-dihydroxy 2-butanone 4-phosphate synthase: ribB (G6053_07515); 3,4-dihydroxy 2-butanone 4-phosphate synthase / GTP cyclohydrolase II: G6053_26220.
Step 6: 5-Amino-6-(1-D-ribitylamino)uracil + L-3,4-Dihydroxybutan-2-one 4-phosphate <=> 6,7-Dimethyl-8-(D-ribityl)lumazine. 5-Amino-6-(1-D-ribitylamino)uracil + L-3,4-Dihydroxybutan-2-one 4-phosphate <=> 6,7-Dimethyl-8-(D-ribityl)lumazine + 2 H2O + Orthophosphate (R04457, EC 2.5.1.78). Catalysed by 6,7-dimethyl-8-ribityllumazine synthase: G6053_02100.
Step 7: 6,7-Dimethyl-8-(D-ribityl)lumazine <=> Riboflavin. 2 6,7-Dimethyl-8-(D-ribityl)lumazine <=> Riboflavin + 5-Amino-6-(1-D-ribitylamino)uracil (R00066, EC 2.5.1.9). Catalysed by riboflavin synthase: G6053_19645.
Step 8: Riboflavin <=> FMN. ATP + Riboflavin <=> ADP + FMN (R00549, EC 2.7.1.26). Catalysed by riboflavin kinase / FMN adenylyltransferase: G6053_09985.
Step 9: FMN <=> FAD. ATP + FMN <=> Diphosphate + FAD (R00161, EC 2.7.7.2). Catalysed by riboflavin kinase / FMN adenylyltransferase: G6053_09985.

## C5 isoprenoid biosynthesis, non-mevalonate pathway (module M00096, complete in this genome)
Step 1: D-Glyceraldehyde 3-phosphate + Pyruvate <=> 1-Deoxy-D-xylulose 5-phosphate. Pyruvate + D-Glyceraldehyde 3-phosphate <=> 1-Deoxy-D-xylulose 5-phosphate + CO2 (R05636, EC 2.2.1.7). Catalysed by 1-deoxy-D-xylulose-5-phosphate synthase: dxs (G6053_30535).
Step 2: 1-Deoxy-D-xylulose 5-phosphate <=> 2-C-Methyl-D-erythritol 4-phosphate. 2-C-Methyl-D-erythritol 4-phosphate + NADP+ <=> 1-Deoxy-D-xylulose 5-phosphate + NADPH + H+ (R05688, EC 1.1.1.267). Catalysed by 1-deoxy-D-xylulose-5-phosphate reductoisomerase: G6053_10235.
Step 3: 2-C-Methyl-D-erythritol 4-phosphate <=> 4-(Cytidine 5'-diphospho)-2-C-methyl-D-erythritol. 2-C-Methyl-D-erythritol 4-phosphate + CTP <=> 4-(Cytidine 5'-diphospho)-2-C-methyl-D-erythritol + Diphosphate (R05633, EC 2.7.7.60). Catalysed by 2-C-methyl-D-erythritol 4-phosphate cytidylyltransferase: G6053_09785.
Step 4: 4-(Cytidine 5'-diphospho)-2-C-methyl-D-erythritol <=> 2-Phospho-4-(cytidine 5'-diphospho)-2-C-methyl-D-erythritol. 4-(Cytidine 5'-diphospho)-2-C-methyl-D-erythritol + ATP <=> 2-Phospho-4-(cytidine 5'-diphospho)-2-C-methyl-D-erythritol + ADP (R05634, EC 2.7.1.148). Catalysed by 4-diphosphocytidyl-2-C-methyl-D-erythritol kinase: G6053_16330.
Step 5: 2-Phospho-4-(cytidine 5'-diphospho)-2-C-methyl-D-erythritol <=> 2-C-Methyl-D-erythritol 2,4-cyclodiphosphate. 2-Phospho-4-(cytidine 5'-diphospho)-2-C-methyl-D-erythritol <=> 2-C-Methyl-D-erythritol 2,4-cyclodiphosphate + CMP (R05637, EC 4.6.1.12). Catalysed by 2-C-methyl-D-erythritol 2,4-cyclodiphosphate synthase: G6053_27265.
Step 6: 2-C-Methyl-D-erythritol 2,4-cyclodiphosphate <=> 1-Hydroxy-2-methyl-2-butenyl 4-diphosphate. 2-C-Methyl-D-erythritol 2,4-cyclodiphosphate + 2 Reduced ferredoxin <=> 1-Hydroxy-2-methyl-2-butenyl 4-diphosphate + H2O + 2 Oxidized ferredoxin (R08689, EC 1.17.7.1). Catalysed by (E)-4-hydroxy-3-methylbut-2-enyl-diphosphate synthase: ispG (G6053_26435). Alternatively: 1-Hydroxy-2-methyl-2-butenyl 4-diphosphate + H2O + Oxidized flavodoxin <=> 2-C-Methyl-D-erythritol 2,4-cyclodiphosphate + Reduced flavodoxin (R10859, EC 1.17.7.3). Catalysed by (E)-4-hydroxy-3-methylbut-2-enyl-diphosphate synthase: ispG.
Step 7: 1-Hydroxy-2-methyl-2-butenyl 4-diphosphate <=> Isopentenyl diphosphate. 1-Hydroxy-2-methyl-2-butenyl 4-diphosphate + 2 Reduced ferredoxin + 2 H+ <=> Isopentenyl diphosphate + 2 Oxidized ferredoxin + H2O (R05884, EC 1.17.7.4). Catalysed by 4-hydroxy-3-methylbut-2-en-1-yl diphosphate reductase: G6053_28960.
Step 8: Isopentenyl diphosphate <=> Dimethylallyl diphosphate (R01123, EC 5.3.3.2). Catalysed by isopentenyl-diphosphate Delta-isomerase: idi (G6053_00290).

## Lysine biosynthesis, DAP aminotransferase pathway, aspartate => lysine (module M00527, complete in this genome)
Step 1: L-Aspartate <=> 4-Phospho-L-aspartate. ATP + L-Aspartate <=> ADP + 4-Phospho-L-aspartate (R00480, EC 2.7.2.4). Catalysed by aspartate kinase: G6053_13920, G6053_19850; bifunctional aspartokinase / homoserine dehydrogenase 1: thrA (G6053_26105).
Step 2: 4-Phospho-L-aspartate <=> L-Aspartate 4-semialdehyde. L-Aspartate 4-semialdehyde + Orthophosphate + NADP+ <=> 4-Phospho-L-aspartate + NADPH + H+ (R02291, EC 1.2.1.11). Catalysed by aspartate-semialdehyde dehydrogenase: G6053_28990.
Step 3: L-Aspartate 4-semialdehyde <=> (2S,4S)-4-Hydroxy-2,3,4,5-tetrahydrodipicolinate. L-Aspartate 4-semialdehyde + Pyruvate <=> (2S,4S)-4-Hydroxy-2,3,4,5-tetrahydrodipicolinate + H2O (R10147, EC 4.3.3.7). Catalysed by 4-hydroxy-tetrahydrodipicolinate synthase: G6053_05580, G6053_06970.
Step 4: (2S,4S)-4-Hydroxy-2,3,4,5-tetrahydrodipicolinate <=> 2,3,4,5-Tetrahydrodipicolinate. 2,3,4,5-Tetrahydrodipicolinate + NAD+ + H2O <=> (2S,4S)-4-Hydroxy-2,3,4,5-tetrahydrodipicolinate + NADH + H+ (R04198, EC 1.17.1.8). Catalysed by 4-hydroxy-tetrahydrodipicolinate reductase: dapB (G6053_28535). Alternatively: 2,3,4,5-Tetrahydrodipicolinate + NADP+ + H2O <=> (2S,4S)-4-Hydroxy-2,3,4,5-tetrahydrodipicolinate + NADPH + H+ (R04199, EC 1.17.1.8). Catalysed by 4-hydroxy-tetrahydrodipicolinate reductase: dapB.
Step 5: 2,3,4,5-Tetrahydrodipicolinate <=> LL-2,6-Diaminoheptanedioate. LL-2,6-Diaminoheptanedioate + 2-Oxoglutarate <=> 2,3,4,5-Tetrahydrodipicolinate + L-Glutamate + H2O (R07613, EC 2.6.1.83). Catalysed by LL-diaminopimelate aminotransferase: G6053_09265.
Step 6: LL-2,6-Diaminoheptanedioate <=> meso-2,6-Diaminoheptanedioate (R02735, EC 5.1.1.7). Catalysed by diaminopimelate epimerase: G6053_28460.
Step 7: meso-2,6-Diaminoheptanedioate <=> L-Lysine. meso-2,6-Diaminoheptanedioate <=> L-Lysine + CO2 (R00451, EC 4.1.1.20). Catalysed by diaminopimelate decarboxylase: lysA (G6053_19845).

## Tryptophan biosynthesis, chorismate => tryptophan (module M00023, complete in this genome)
Step 1: Chorismate <=> Anthranilate. Chorismate + Ammonia <=> Anthranilate + Pyruvate + H2O (R00985, EC 4.1.3.27). Catalysed by anthranilate synthase component I: G6053_02475; anthranilate synthase component II: G6053_02465. Alternatively: Chorismate + L-Glutamine <=> Anthranilate + Pyruvate + L-Glutamate (R00986, EC 4.1.3.27). Catalysed by anthranilate synthase component I: G6053_02475; anthranilate synthase component II: G6053_02465.
Step 2: Anthranilate <=> N-(5-Phospho-D-ribosyl)anthranilate. N-(5-Phospho-D-ribosyl)anthranilate + Diphosphate <=> Anthranilate + 5-Phospho-alpha-D-ribose 1-diphosphate (R01073, EC 2.4.2.18). Catalysed by anthranilate phosphoribosyltransferase: trpD (G6053_04335).
Step 3: N-(5-Phospho-D-ribosyl)anthranilate <=> 1-(2-Carboxyphenylamino)-1-deoxy-D-ribulose 5-phosphate (R03509, EC 5.3.1.24). Catalysed by phosphoribosylanthranilate isomerase: G6053_04330.
Step 4: 1-(2-Carboxyphenylamino)-1-deoxy-D-ribulose 5-phosphate <=> Indoleglycerol phosphate. 1-(2-Carboxyphenylamino)-1-deoxy-D-ribulose 5-phosphate <=> Indoleglycerol phosphate + CO2 + H2O (R03508, EC 4.1.1.48). Catalysed by indole-3-glycerol phosphate synthase: trpC (G6053_02460).
Step 5: Indoleglycerol phosphate <=> L-Tryptophan. L-Serine + Indoleglycerol phosphate <=> L-Tryptophan + D-Glyceraldehyde 3-phosphate + H2O (R02722, EC 4.2.1.20). Catalysed by tryptophan synthase alpha chain: G6053_04320; tryptophan synthase beta chain: trpB (G6053_04325), trpB (G6053_11880).

## Threonine biosynthesis, aspartate => homoserine => threonine (module M00018, complete in this genome)
Step 1: L-Aspartate <=> 4-Phospho-L-aspartate. Reaction R00480 (G6053_13920, G6053_19850, thrA), as in step 1 of module M00527.
Step 2: 4-Phospho-L-aspartate <=> L-Aspartate 4-semialdehyde. Reaction R02291 (G6053_28990), as in step 2 of module M00527.
Step 3: L-Aspartate 4-semialdehyde <=> L-Homoserine. L-Homoserine + NAD+ <=> L-Aspartate 4-semialdehyde + NADH + H+ (R01773, EC 1.1.1.3). Catalysed by homoserine dehydrogenase: G6053_10900; bifunctional aspartokinase / homoserine dehydrogenase 1: thrA. Alternatively: L-Homoserine + NADP+ <=> L-Aspartate 4-semialdehyde + NADPH + H+ (R01775, EC 1.1.1.3). Catalysed by homoserine dehydrogenase: G6053_10900; bifunctional aspartokinase / homoserine dehydrogenase 1: thrA.
Step 4: L-Homoserine <=> O-Phospho-L-homoserine. ATP + L-Homoserine <=> ADP + O-Phospho-L-homoserine (R01771, EC 2.7.1.39). Catalysed by homoserine kinase: G6053_26100.
Step 5: O-Phospho-L-homoserine <=> L-Threonine. O-Phospho-L-homoserine + H2O <=> L-Threonine + Orthophosphate (R01466, EC 4.2.3.1). Catalysed by threonine synthase: thrC (G6053_26095).

## Lycopene biosynthesis, geranylgeranyl-PP => lycopene (module M00097, complete in this genome)
Step 1: Geranylgeranyl diphosphate <=> Prephytoene diphosphate. 2 Geranylgeranyl diphosphate <=> Diphosphate + Prephytoene diphosphate (R02065, EC 2.5.1.32). Catalysed by 15-cis-phytoene synthase: G6053_06935.
Step 2: Prephytoene diphosphate <=> 15-cis-Phytoene. Prephytoene diphosphate <=> Diphosphate + 15-cis-Phytoene (R04218, EC 2.5.1.32). Catalysed by 15-cis-phytoene synthase: G6053_06935.
Step 3: 15-cis-Phytoene <=> 15,9'-dicis-Phytofluene. Reaction R09653. No gene is listed for this step.
Step 4: 15,9'-dicis-Phytofluene <=> 9,15,9'-tricis-zeta-Carotene. Reaction R09654. No gene is listed for this step.
Step 5: 9,15,9'-tricis-zeta-Carotene <=> 9,9'-dicis-zeta-Carotene. Reaction R09655. No gene is listed for this step.
Step 6: 9,9'-dicis-zeta-Carotene <=> 7,9,9'-tricis-Neurosporene. Reaction R09656. No gene is listed for this step.
Step 7: 7,9,9'-tricis-Neurosporene <=> 7,9,7',9'-tetracis-Lycopene. Reaction R09658. No gene is listed for this step.
Step 8: 7,9,7',9'-tetracis-Lycopene <=> Lycopene. Reaction R07512. No gene is listed for this step.
Step 9: From the product of step 2: 15-cis-Phytoene <=> all-trans-Phytofluene. 15-cis-Phytoene + Acceptor <=> all-trans-Phytofluene + Reduced acceptor (R09692, EC 1.3.99.28, 1.3.99.29, 1.3.99.31). Catalysed by phytoene desaturase: crtI (G6053_06930).
Step 10: all-trans-Phytofluene <=> all-trans-zeta-Carotene. all-trans-Phytofluene + Acceptor <=> all-trans-zeta-Carotene + Reduced acceptor (R04787, EC 1.3.99.28, 1.3.99.29, 1.3.99.31). Catalysed by phytoene desaturase: crtI.
Step 11: all-trans-zeta-Carotene <=> all-trans-Neurosporene. all-trans-zeta-Carotene + Reduced acceptor + Oxygen <=> all-trans-Neurosporene + 2 H2O + Acceptor (R04798, EC 1.3.99.26, 1.3.99.28, 1.3.99.31). Catalysed by phytoene desaturase: crtI.
Step 12: all-trans-Neurosporene <=> Lycopene. all-trans-Neurosporene + Reduced acceptor + Oxygen <=> Lycopene + Acceptor + 2 H2O (R04800, EC 1.3.99.26, 1.3.99.31). Catalysed by phytoene desaturase: crtI.

## Leucine biosynthesis, 2-oxoisovalerate => 2-oxoisocaproate (module M00432, complete in this genome)
Step 1: 3-Methyl-2-oxobutanoic acid + Acetyl-CoA <=> alpha-Isopropylmalate. alpha-Isopropylmalate + CoA <=> Acetyl-CoA + 3-Methyl-2-oxobutanoic acid + H2O (R01213, EC 2.3.3.13). Catalysed by 2-isopropylmalate synthase: G6053_18910, G6053_27915.
Step 2: alpha-Isopropylmalate <=> (2R,3S)-3-Isopropylmalate. alpha-Isopropylmalate <=> 2-Isopropylmaleate + H2O (R03968, EC 4.2.1.33). Catalysed by 3-isopropylmalate/(R)-2-methylmalate dehydratase large subunit: leuC (G6053_27895); 3-isopropylmalate/(R)-2-methylmalate dehydratase small subunit: leuD (G6053_27900). Then: (2R,3S)-3-Isopropylmalate <=> 2-Isopropylmaleate + H2O (R04001, EC 4.2.1.33). Catalysed by 3-isopropylmalate/(R)-2-methylmalate dehydratase large subunit: leuC; 3-isopropylmalate/(R)-2-methylmalate dehydratase small subunit: leuD.
Step 3: (2R,3S)-3-Isopropylmalate => 4-Methyl-2-oxopentanoate. (2R,3S)-3-Isopropylmalate + NAD+ <=> (2S)-2-Isopropyl-3-oxosuccinate + NADH + H+ (R04426, EC 1.1.1.85). Catalysed by 3-isopropylmalate dehydrogenase: leuB (G6053_27910). Then: 4-Methyl-2-oxopentanoate + CO2 <=> (2S)-2-Isopropyl-3-oxosuccinate (R01652). Non-enzymatic.

## dTDP-L-Rha biosynthesis, Glc-1P => dTDP-L-Rha (module M00793, complete in this genome)
Step 1: D-Glucose 1-phosphate <=> dTDP-glucose. dTTP + D-Glucose 1-phosphate <=> Diphosphate + dTDP-glucose (R02328, EC 2.7.7.24). Catalysed by glucose-1-phosphate thymidylyltransferase: rfbA (G6053_01600).
Step 2: dTDP-glucose <=> dTDP-4-oxo-6-deoxy-D-glucose. dTDP-glucose <=> dTDP-4-oxo-6-deoxy-D-glucose + H2O (R06513, EC 4.2.1.46). Catalysed by dTDP-glucose 4,6-dehydratase: rfbB (G6053_01585), G6053_02190.
Step 3: dTDP-4-oxo-6-deoxy-D-glucose <=> dTDP-4-dehydro-beta-L-rhamnose (R06514, EC 5.1.3.13). Catalysed by dTDP-4-dehydrorhamnose 3,5-epimerase: rfbC (G6053_01590).
Step 4: dTDP-4-dehydro-beta-L-rhamnose <=> dTDP-L-rhamnose. dTDP-L-rhamnose + NADP+ <=> dTDP-4-dehydro-beta-L-rhamnose + NADPH + H+ (R02777, EC 1.1.1.133). Catalysed by dTDP-4-dehydrorhamnose reductase: rfbD (G6053_01595), G6053_04445.

## C10-C20 isoprenoid biosynthesis, bacteria (module M00364, complete in this genome)
Step 1: Dimethylallyl diphosphate + Isopentenyl diphosphate <=> Geranyl diphosphate. Dimethylallyl diphosphate + Isopentenyl diphosphate <=> Diphosphate + Geranyl diphosphate (R01658, EC 2.5.1.1). Catalysed by geranylgeranyl diphosphate synthase, type II: G6053_26975.
Step 2: Geranyl diphosphate + Isopentenyl diphosphate <=> trans,trans-Farnesyl diphosphate. Geranyl diphosphate + Isopentenyl diphosphate <=> Diphosphate + trans,trans-Farnesyl diphosphate (R02003, EC 2.5.1.10). Catalysed by geranylgeranyl diphosphate synthase, type II: G6053_26975.
Step 3: trans,trans-Farnesyl diphosphate + Isopentenyl diphosphate <=> Geranylgeranyl diphosphate. trans,trans-Farnesyl diphosphate + Isopentenyl diphosphate <=> Diphosphate + Geranylgeranyl diphosphate (R02061, EC 2.5.1.29). Catalysed by geranylgeranyl diphosphate synthase, type II: G6053_26975.

## Cysteine biosynthesis, serine => cysteine (module M00021, complete in this genome)
Step 1: L-Serine <=> O-Acetyl-L-serine. L-Serine + Acetyl-CoA <=> O-Acetyl-L-serine + CoA (R00586, EC 2.3.1.30). Catalysed by serine O-acetyltransferase: G6053_11235, G6053_24455.
Step 2: O-Acetyl-L-serine + Hydrogen sulfide <=> L-Cysteine. O-Acetyl-L-serine + Hydrogen sulfide <=> L-Cysteine + Acetate (R00897, EC 2.5.1.47). Catalysed by cysteine synthase: G6053_19740.

## Siroheme biosynthesis, glutamyl-tRNA => siroheme (module M00846, partly present)
Step 1: L-Glutamyl-tRNA(Glu) <=> (S)-4-Amino-5-oxopentanoate. Reaction R04109 (hemA), as in step 2 of module M00121.
Step 2: (S)-4-Amino-5-oxopentanoate <=> 5-Aminolevulinate. Reaction R02272 (hemL, G6053_20160), as in step 3 of module M00121.
Step 3: 5-Aminolevulinate <=> Porphobilinogen. Reaction R00036 (hemB), as in step 4 of module M00121.
Step 4: Porphobilinogen <=> Hydroxymethylbilane. Reaction R00084 (hemC), as in step 5 of module M00121.
Step 5: Hydroxymethylbilane <=> Uroporphyrinogen III. Reaction R03165 (G6053_28405), as in step 6 of module M00121.
Step 6: Uroporphyrinogen III <=> Precorrin 2. 2 S-Adenosyl-L-methionine + Uroporphyrinogen III <=> 2 S-Adenosyl-L-homocysteine + Precorrin 2 (R03194, EC 2.1.1.107). Catalysed by uroporphyrin-III C-methyltransferase: cobA (G6053_13850), cobA (G6053_22275).
Step 7: Precorrin 2 <=> Sirohydrochlorin. Precorrin 2 + NAD+ <=> Sirohydrochlorin + NADH + H+ (R03947, EC 1.3.1.76). Catalysed by precorrin-2 dehydrogenase: G6053_13855.
Step 8: Sirohydrochlorin <=> Siroheme. Reaction R02864. No gene is listed for this step.

## Shikimate pathway, phosphoenolpyruvate + erythrose-4P => chorismate (module M00022, partly present)
Step 1: Phosphoenolpyruvate + D-Erythrose 4-phosphate <=> 2-Dehydro-3-deoxy-D-arabino-heptonate 7-phosphate. Reaction R01826. No gene is listed for this step.
Step 2: 2-Dehydro-3-deoxy-D-arabino-heptonate 7-phosphate <=> 3-Dehydroquinate. 2-Dehydro-3-deoxy-D-arabino-heptonate 7-phosphate <=> 3-Dehydroquinate + Orthophosphate (R03083, EC 4.2.3.4). Catalysed by 3-dehydroquinate synthase: aroB (G6053_16835).
Step 3: 3-Dehydroquinate <=> 3-Dehydroshikimate. 3-Dehydroquinate <=> 3-Dehydroshikimate + H2O (R03084, EC 4.2.1.10). Catalysed by 3-dehydroquinate dehydratase II: aroQ (G6053_09980).
Step 4: 3-Dehydroshikimate <=> Shikimate. Reaction R02413. No gene is listed for this step.
Step 5: Shikimate <=> Shikimate 3-phosphate. ATP + Shikimate <=> ADP + Shikimate 3-phosphate (R02412, EC 2.7.1.71). Catalysed by shikimate kinase: G6053_24480.
Step 6: Shikimate 3-phosphate <=> 5-O-(1-Carboxyvinyl)-3-phosphoshikimate. Phosphoenolpyruvate + Shikimate 3-phosphate <=> Orthophosphate + 5-O-(1-Carboxyvinyl)-3-phosphoshikimate (R03460, EC 2.5.1.19). Catalysed by 3-phosphoshikimate 1-carboxyvinyltransferase: aroA (G6053_05685).
Step 7: 5-O-(1-Carboxyvinyl)-3-phosphoshikimate <=> Chorismate. 5-O-(1-Carboxyvinyl)-3-phosphoshikimate <=> Chorismate + Orthophosphate (R01714, EC 4.2.3.5). Catalysed by chorismate synthase: aroC (G6053_05680).
